One subsystem of Model Exported from COBRA Toolbox (emilpaulitz/PCM), a genome-scale metabolic model of an organism or community that the file does not name: 3 reactions and 4 genes.

1. L-glutamate:ferredoxin oxidoreductase (transaminating), EC 1.4.7.1
   alpha-Ketoglutarate, 2-Oxoglutarate + Glutamine + 2 H+, proton + 2 Reduced ferredoxin → 2 Glutamate + 2 Oxidized ferredoxin  (chloroplast)
   Genes: ATAre_2_2G40050 or ATAre_2_5G13040 or ATAre_2_5G51770

2. acetyl-CoA:oxaloacetate C-acetyltransferase (thioester-hydrolysing), EC 2.3.3.1, 2.3.3.3, 2.3.3.5, 2.3.3.16
   H2O, water + [FA0705] CoA 2:0 [Acetyl coenzyme A] + Oxaloacetate → CoA + H+, proton + Citrate  (chloroplast)

3. citrate hydro-lyase (cis-aconitate-forming), EC 4.2.1.3
   Citrate ⇌ H2O, water + cis-Aconitate  (chloroplast)
   Genes: ATAre_2_2G13680

Genes: ATAre_2_2G40050, ATAre_2_5G13040, ATAre_2_5G51770, ATAre_2_2G13680

Subsystem: MetaCyc:nitrogen remobilization from senescing leaves